A KEGG organism pathway
Organism: Bordetella genomosp. 13 (Prokaryotes > Bacteria > Betaproteobacteria > Bordetella)
Derived from the reference map by orthology, which does not show that the pathway is active here.
Only part of this genome's gene assignments is listed here.

[Genes]
* CAL15_19435: poly(A) polymerase [K00970; EC 2.7.7.19]
* CAL15_19055: DNA helicase RecQ [K03654; EC 5.6.2.4]
* CAL15_00695: RNA helicase [K11927; EC 5.6.2.7]

The pathway described above: RNA degradation - Bordetella genomosp. 13
KEGG pathway bgm03018
Class: Genetic Information Processing > Folding, sorting and degradation
